A KEGG organism pathway
Organism: Erwinia tracheiphila (Prokaryotes > Bacteria > Enterobacteria > Erwinia)
Derived from the reference map by orthology, which does not show that the pathway is active here.
Only part of this genome's gene assignments is listed here.

Reaction sequence 1
(1) Sulfate => Adenylyl sulfate. ATP + Sulfate <=> Diphosphate + Adenylyl sulfate (R00529, EC 2.7.7.4). Catalysed by sulfate adenylyltransferase subunit 1: cysN (LU633_18300); sulfate adenylyltransferase subunit 2: cysD (LU633_18305).
(2) Adenylyl sulfate => 3'-Phosphoadenylyl sulfate. ATP + Adenylyl sulfate <=> ADP + 3'-Phosphoadenylyl sulfate (R00509, EC 2.7.1.25). Catalysed by adenylylsulfate kinase: cysC (LU633_18295).
(3) 3'-Phosphoadenylyl sulfate => Sulfite. Thioredoxin + 3'-Phosphoadenylyl sulfate <=> Thioredoxin disulfide + Sulfite + Adenosine 3',5'-bisphosphate (R02021, EC 1.8.4.8). Catalysed by phosphoadenosine phosphosulfate reductase: LU633_18320.
(4) Sulfite => Hydrogen sulfide. Hydrogen sulfide + 3 NADP+ + 3 H2O <=> Sulfite + 3 NADPH + 3 H+ (R00858, EC 1.8.1.2). Catalysed by sulfite reductase (NADPH) flavoprotein alpha-component: cysJ (LU633_18330); sulfite reductase (NADPH) hemoprotein beta-component: cysI (LU633_18325).

Further reactions
  Hydrogen sulfide => L-Cysteine. O-Acetyl-L-serine + Hydrogen sulfide <=> L-Cysteine + Acetate (R00897, EC 2.5.1.47). Catalysed by cysteine synthase: cysK (LU633_18075).

This pathway is Sulfur cycle - Erwinia tracheiphila.
KEGG pathway etp01320
Class: Pathway map

Sulfur is one of the six most common chemical elements CHNOPS that constitute living organisms. This map shows a biogeochemical cycle of sulfur compounds and how different microorganisms are responsible for chemical transformations under different environments including atmospheric, hydrospheric and lithospheric environments. Details of chemical reactions and responsible enzymes are shown in map00920 for Sulfur metabolism. Here chemical transformations are represented by KEGG modules, including sulfur reduction from elemental sulfur to hydrogen sulfide by sulfur-reducing bacteria and archaea, sulfide oxidation from hydrogen sulfide to elemental sulfur by sulfur-oxidizing phototrophs, sulfur oxidataion from thiosulfate to sulfate by sulfur-oxidizing chemotrophs, dissimilatory sulfate reduction by sulfate-reducing bacteria and archaea, and assimilatory sulfate reduction by both prokaryotes and eukaryotes excluding animals.

Modules complete in this genome
  Cysteine biosynthesis, serine => cysteine (M00021)
  Assimilatory sulfate reduction, sulfate => H2S (M00176)
